EMBL GEMs Corynebacterium variabile NRRL B 4201: Arginine and proline metabolism
Organism: Corynebacterium variabile NRRL B 4201
27 reactions and 27 genes.
The model file names no subsystems; reactions are grouped by the subsystem or pathway that their identifiers have in BiGG, VMH, KEGG or MetaCyc, so a group may be only a fragment of its pathway.

reaction | equation | compartment | EC | gene rule | PMID
Acetylornithine deacetylase | N2-Acetyl-L-ornithine + H2O => Acetate + Ornithine | cytosol | 3.5.1.16 | WP_030197145.1 | -
Ornithine carbamoyltransferase | Carbamoyl phosphate + Ornithine <=> L-Citrulline + H+ + Phosphate | cytosol | 2.1.3.3 | WP_030201034.1 | -
Argininosuccinate synthase | L-Aspartate + ATP + L-Citrulline => AMP + N(omega)-(L-Arginino)succinate + H+ + Diphosphate | cytosol | 6.3.4.5 | WP_030146433.1 | -
Argininosuccinate lyase | N(omega)-(L-Arginino)succinate <=> L-Arginine + Fumarate | cytosol | 4.3.2.1 | WP_030146433.1 or WP_030199917.1 | -
Ornithine cyclodeaminase | Ornithine => Ammonium + L-Proline | cytosol | 4.3.1.12 | WP_030203946.1 | -
Proline dehydrogenase | FAD + L-Proline => 1-Pyrroline-5-carboxylate + FADH2 + H+ | cytosol | 1.5.99.8 | WP_030195750.1 or WP_030202612.1 | -
1-pyrroline-5-carboxylate dehydrogenase | 1-Pyrroline-5-carboxylate + 2 H2O + NAD+ => L-Glutamate + H+ + NADH | cytosol | 1.5.1.12 | WP_030194826.1 or WP_030202612.1 | -
N-acetylglutamate synthase | Acetyl-CoA + L-Glutamate => N-Acetyl-L-glutamate + CoA + H+ | cytosol | 2.3.1.1 | WP_030195706.1 or WP_030199925.1 | -
Acetylglutamate kinase | N-Acetyl-L-glutamate + ATP => N-Acetyl-L-glutamyl 5-phosphate + ADP | cytosol | 2.7.2.8 | WP_052358638.1 | -
N-acetyl-g-glutamyl-phosphate reductase | N-Acetyl-L-glutamate 5-semialdehyde + NADP+ + Phosphate <=> N-Acetyl-L-glutamyl 5-phosphate + H+ + NADPH | cytosol | 1.2.1.38 | WP_081920544.1 | -
Acetylornithine transaminase | N2-Acetyl-L-ornithine + 2-Oxoglutarate <=> N-Acetyl-L-glutamate 5-semialdehyde + L-Glutamate | cytosol | 2.6.1.11 | WP_030199922.1 | -
N-acetylornithine deacetylase | N-Acetyl-L-glutamate 5-semialdehyde + H2O => Acetate + L-Glutamate 5-semialdehyde | cytosol | - | WP_030197145.1 | -
L-glutamate 5-semialdehyde dehydratase (spontaneous) | L-Glutamate 5-semialdehyde => 1-Pyrroline-5-carboxylate + H+ + H2O | cytosol | - | none (spontaneous) | -
Pyrroline-5-carboxylate reductase | 1-Pyrroline-5-carboxylate + 2 H+ + NADPH => NADP+ + L-Proline | cytosol | 1.5.1.2 | WP_030195754.1 | -
Pyrroline-5-carboxylate reductase(nadh) | 1-Pyrroline-5-carboxylate + 2 H+ + NADH => NAD+ + L-Proline | cytosol | 1.5.99.8 | WP_030195754.1 | -
Glutamate 5-kinase | ATP + L-Glutamate => ADP + L-Glutamate 5-phosphate | cytosol | 2.7.2.11 | WP_030200262.1 | -
Glutamate-5-semialdehyde dehydrogenase | L-Glutamate 5-phosphate + H+ + NADPH => L-Glutamate 5-semialdehyde + NADP+ + Phosphate | cytosol | 1.2.1.41 | WP_030200257.1 | -
Glutamate 5 semialdehyde dehydrogenase | L-Glutamate 5-phosphate + H+ + NADH => L-Glutamate 5-semialdehyde + NAD+ + Phosphate | cytosol | 1.2.1.41 | WP_030200257.1 | -
Ornithine transaminase | 2-Oxoglutarate + Ornithine => L-Glutamate + L-Glutamate 5-semialdehyde | cytosol | 2.6.1.13 | WP_081920486.1 | -
Carbamoyl-phosphate synthase (glutamine-hydrolysing) | 2 ATP + L-Glutamine + H2O + Bicarbonate => 2 ADP + Carbamoyl phosphate + L-Glutamate + 2 H+ + Phosphate | cytosol | 6.3.5.5 | WP_030201859.1 or WP_081920618.1 | -
Putrescine Transaminase | 2-Oxoglutarate + Putrescine => 4-Aminobutanal + L-Glutamate | cytosol | 2.6.1.82 | - | -
Aminobutyraldehyde dehydrogenase | 4-Aminobutanal + H2O + NAD+ => 4-Aminobutanoate + 2 H+ + NADH | cytosol | 1.2.1.3 | WP_030146623.1 or WP_030203203.1 or WP_052358175.1 | -
4-aminobutyrate transaminase | 4-Aminobutanoate + 2-Oxoglutarate => L-Glutamate + Succinic semialdehyde | cytosol | 2.6.1.19 | WP_030146044.1 or WP_030193655.1 or WP_030198972.1 | -
Succinate-semialdehyde dehydrogenase (NAD) | H2O + NAD+ + Succinic semialdehyde => 2 H+ + NADH + Succinate | cytosol | 1.2.1.24 | WP_030146617.1 | -
Succinate-semialdehyde dehydrogenase (NADP) | H2O + NADP+ + Succinic semialdehyde => 2 H+ + NADPH + Succinate | cytosol | 1.2.1.79 | WP_030146617.1 | -
Glutathionylspermidine amidase | Glutathionylspermidine + H2O => Reduced glutathione + Spermidine | cytosol | 3.5.1.-, 3.5.1.78 | WP_052358211.1 | -
Glutathionylspermidine synthetase | ATP + Reduced glutathione + Spermidine => ADP + Glutathionylspermidine + H+ + Phosphate | cytosol | 6.3.1.8, 6.3.1.9 | WP_052358211.1 | -